AGORA2 Yersinia pseudotuberculosis PB1: Valine, leucine, and isoleucine metabolism
Organism: Yersinia pseudotuberculosis PB1
34 reactions and 42 genes.

1. acyl-CoA dehydrogenase (Isobutiryl-CoA) (ACOADH2), EC 1.3.8.1
   2 isobutyryl-CoA(4-) + O2 → 2 2-Methylprop-2-enoyl-CoA + 2 Water  (cytosol)
   Genes: BZ16_RS21110

2. (2S)-alpha-Leucine 2,3-aminomutase (ALAM)
   L-leucine ⇌ (3R)-beta-Leucine  (cytosol)
   Genes: BZ16_RS10305 or menF

3. dihydroxy-acid dehydratase (2,3-dihydroxy-3-methylbutanoate) (DHAD1), EC 4.2.1.9
   (R)-2,3-Dihydroxy-3-methylbutanoate → 3-methyl-2-oxobutanoate + Water  (cytosol)
   Genes: 502801.6.157.peg

4. 3-methyl-2-oxobutanoate synthase (3MOBS), EC 2.3.3.13, 4.1.3.12
   3-Carboxy-3-hydroxy-4-methylpentanoate + Coenzyme A + proton ⇌ 3-methyl-2-oxobutanoate + Acetyl-CoA + Water  (cytosol)
   Genes: 502801.6.744.peg

5. Valine Transaminase (VALTA), EC 2.6.1.42, 2.6.1.6
   2-Oxoglutarate + L-valine ⇌ 3-methyl-2-oxobutanoate + L-glutamate  (cytosol)
   Genes: 502801.6.156_18.peg

6. Valine-pyruvate aminotransferase, reversible (VPAMTr), EC 2.6.1.66
   Pyruvate + L-valine ⇌ 3-methyl-2-oxobutanoate + L-alanine  (cytosol)
   Genes: 502801.6.4464.peg

7. Isoleucine Transaminase (ILETA), EC 2.6.1.42
   2-Oxoglutarate + L-isoleucine ⇌ 3-methyl-2-oxopentanoate + L-glutamate  (cytosol)
   Genes: 502801.6.156_18.peg

8. 2-oxoisovalerate dehydrogenase (acylating; 3-methyl-2-oxopentanoate) (OIVD3), EC 1.2.1.25
   3-methyl-2-oxopentanoate + Coenzyme A + Nicotinamide adenine dinucleotide → 2-methylbutanoyl-CoA(4-) + Carbon dioxide + Nicotinamide adenine dinucleotide - reduced  (cytosol)

9. (S)-2-methylbutanoyl-CoA:oxygen 2,3-oxidoreductase (ACOAD20), EC 1.3.8.1
   2 2-methylbutanoyl-CoA(4-) + O2 → 2 2-methylcrotonoyl-CoA(4-) + 2 Water  (cytosol)
   Genes: BZ16_RS01720 or BZ16_RS21110

10. Leucine Transaminase (LEUTA), EC 2.6.1.42, 2.6.1.6, 2.6.1.67
   2-Oxoglutarate + L-leucine ⇌ 4-methyl-2-oxopentanoate + L-glutamate  (cytosol)
   Genes: 502801.6.156_18.peg

11. 2-oxoisovalerate dehydrogenase (acylating; 4-methyl-2-oxopentaoate) (OIVD1r), EC 1.2.1.25
   4-methyl-2-oxopentanoate + Coenzyme A + Nicotinamide adenine dinucleotide ⇌ Carbon dioxide + Isovaleryl-CoA + Nicotinamide adenine dinucleotide - reduced  (cytosol)

12. 3-Methylbutanoyl-CoA:(acceptor) 2,3-oxidoreductase (ACOAD8), EC 1.3.8.4
   Flavin adenine dinucleotide oxidized + Isovaleryl-CoA ⇌ 3-methylbut-2-enoyl-CoA(4-) + Flavin adenine dinucleotide reduced  (cytosol)
   Genes: EL213_RS18515

13. 3 hydroxyisobutyrate dehydrogenase (HIBD), EC 1.1.1.31
   3-hydroxy-2-methylpropanoate + Nicotinamide adenine dinucleotide → 2-methyl-3-oxopropanoate + proton + Nicotinamide adenine dinucleotide - reduced  (cytosol)
   Genes: BZ16_RS15930 or (BZ16_RS19545 or BZ16_RS10700) or BZ16_RS15930

14. methylmalonate-semialdehyde dehydrogenase (MMSAD1), EC 1.2.1.27
   2-methyl-3-oxopropanoate + Coenzyme A + Nicotinamide adenine dinucleotide → Carbon dioxide + Nicotinamide adenine dinucleotide - reduced + Propanoyl-CoA  (cytosol)
   Genes: BZ16_RS02720

15. (2R,3S)-3-methylmalate:NAD+ oxidoreductase (IPMD2)
   D-erythro-3-Methylmalate + Nicotinamide adenine dinucleotide → 2-Oxobutanoate + Carbon dioxide + Nicotinamide adenine dinucleotide - reduced  (cytosol)
   Genes: 502801.6.743.peg

16. (S)-2-Aceto-2-hydroxybutanoate pyruvate-lyase (carboxylating) (ACHBPL), EC 2.2.1.6
   2-Oxobutanoate + Hydroxy ethyl Thiamin diphosphate ⇌ (S)-2-Aceto-2-hydroxybutanoate + Thiamine diphosphate  (cytosol)
   Genes: 502801.6.154_6.peg or 502801.6.155_7.peg or 502801.6.2476_6.peg or 502801.6.2477_7.peg or 502801.6.747_6.peg or 502801.6.748_7.peg

17. (S)-2-Aceto-2-hydroxybutanoate isomerase (2AHBUTI), EC 1.1.1.86, 5.4.99.3
   (S)-2-Aceto-2-hydroxybutanoate ⇌ (R)-3-Hydroxy-3-methyl-2-oxopentanoate  (cytosol)
   Genes: (BZ16_RS18880 or ilvC) or (BZ16_RS18880 or ilvC)

18. (R)-2,3-Dihydroxy-3-methylpentanoate:NADP+ oxidoreductase (23DHMPO), EC 1.1.1.86
   (R)-2,3-Dihydroxy-3-methylpentanoate + Nicotinamide adenine dinucleotide phosphate ⇌ (R)-3-Hydroxy-3-methyl-2-oxopentanoate + proton + Nicotinamide adenine dinucleotide phosphate - reduced  (cytosol)
   Genes: (ilvC or BZ16_RS18880) or (BZ16_RS18880 or ilvC)

19. ketol-acid reductoisomerase (2-Acetolactate) (KARA2), EC 1.1.1.86
   (S)-2-Aceto-2-hydroxybutanoate + proton + Nicotinamide adenine dinucleotide phosphate - reduced ⇌ (R)-2,3-Dihydroxy-3-methylpentanoate + Nicotinamide adenine dinucleotide phosphate  (cytosol)
   Genes: 502801.6.165.peg

20. Dihydroxy-acid dehydratase (2,3-dihydroxy-3-methylpentanoate) (DHAD2), EC 4.2.1.9
   (R)-2,3-Dihydroxy-3-methylpentanoate → 3-methyl-2-oxopentanoate + Water  (cytosol)
   Genes: 502801.6.157.peg

21. pyruvatethiamin diphosphate acetaldehydetransferase (ACLS_a), EC 2.2.1.6
   proton + Pyruvate + Thiamine diphosphate → Carbon dioxide + Hydroxy ethyl Thiamin diphosphate  (cytosol)
   Genes: ((BZ16_RS00595 or BZ16_RS18830 or ilvN or BZ16_RS08510) and (BZ16_RS00590 or BZ16_RS08505 or BZ16_RS18825)) or BZ16_RS00795 or ilvB

22. 2-Acetolactate pyruvate-lyase (carboxylating) (ACLS_b), EC 2.2.1.6
   (S)-2-Acetolactate + Thiamine diphosphate ⇌ Hydroxy ethyl Thiamin diphosphate + Pyruvate  (cytosol)
   Genes: 502801.6.154_6.peg or 502801.6.155_7.peg or 502801.6.2476_6.peg or 502801.6.2477_7.peg or 502801.6.747_6.peg or 502801.6.748_7.peg

23. acetolactate synthase (ACLS), EC 2.2.1.6
   proton + 2 Pyruvate → (S)-2-Acetolactate + Carbon dioxide  (cytosol)
   Genes: ilvB

24. (S)-2-Acetolactate isomerase (ALACI), EC 5.4.99.3, 1.1.1.86
   (S)-2-Acetolactate ⇌ 2-Oxo-3-hydroxyisovalerate  (cytosol)
   Genes: 502801.6.165.peg

25. ketol-acid reductoisomerase (2,3-dihydroxy-3-methylbutanoate) (KARA3), EC 1.1.1.86
   (R)-2,3-Dihydroxy-3-methylbutanoate + Nicotinamide adenine dinucleotide phosphate ⇌ 2-Oxo-3-hydroxyisovalerate + proton + Nicotinamide adenine dinucleotide phosphate - reduced  (cytosol)
   Genes: 502801.6.165.peg

26. ketol-acid reductoisomerase (2,3-dihydroxy-3-methylbutanoate) (KARA1), EC 1.1.1.86
   (R)-2,3-Dihydroxy-3-methylbutanoate + Nicotinamide adenine dinucleotide phosphate ⇌ (S)-2-Acetolactate + proton + Nicotinamide adenine dinucleotide phosphate - reduced  (cytosol)
   Genes: 502801.6.165.peg

27. Lipoamide synthase (LPAMS), EC 1.2.4.1
   S-Acetyldihydrolipoamide + Thiamine diphosphate → Hydroxy ethyl Thiamin diphosphate + lipoamide  (cytosol)
   Genes: BZ16_RS00795

28. 3-isopropylmalate dehydrogenase (EC 1.1.1.85) (IPMDr)
   3-Carboxy-2-hydroxy-4-methylpentanoate + Nicotinamide adenine dinucleotide ⇌ 3-Carboxy-4-methyl-2-oxopentanoate + proton + Nicotinamide adenine dinucleotide - reduced  (cytosol)
   Genes: 502801.6.743.peg

29. 2-Oxo-4-methyl-3-carboxypentanoate decarboxylation (OMCDC), EC 1.1.1.85
   3-Carboxy-4-methyl-2-oxopentanoate + proton → 4-methyl-2-oxopentanoate + Carbon dioxide  (cytosol)

30. 3-isopropylmalate dehydratase (IPPMIa), EC 4.2.1.33
   3-Carboxy-2-hydroxy-4-methylpentanoate ⇌ 2-Isopropylmaleate + Water  (cytosol)
   Genes: 502801.6.741_16.peg or 502801.6.742_15.peg

31. 2-isopropylmalate hydratase (IPPMIb), EC 4.2.1.33
   2-Isopropylmaleate + Water ⇌ 3-Carboxy-3-hydroxy-4-methylpentanoate  (cytosol)
   Genes: 502801.6.741_16.peg or 502801.6.742_15.peg

32. 2-Methylacetyl-CoA thiolase (MACCOAT), EC 2.3.1.16
   2-methylacetoacetyl-CoA(4-) + Coenzyme A → Acetyl-CoA + Propanoyl-CoA  (cytosol)
   Genes: fadI or BZ16_RS19540 or BZ16_RS10705 or fadA

33. (2R,3S)-2-methylmalyl-CoA hydro-lyase (2-methylfumaryl-CoA-forming) (MMCOAHL)
   L-erythro-3-Methylmalyl-CoA ⇌ Water + proton + Mesaconyl-CoA  (cytosol)
   Genes: BZ16_RS05050 or BZ16_RS10700 or EL213_RS12600 or BZ16_RS19545 or EL213_RS12595 or BZ16_RS05055

34. methylmalonate-semialdehyde dehydrogenase (malonic semialdehyde) (MMSAD3), EC 1.2.1.27
   Coenzyme A + 3-oxopropanoate + Nicotinamide adenine dinucleotide → Acetyl-CoA + Carbon dioxide + Nicotinamide adenine dinucleotide - reduced  (cytosol)
   Genes: BZ16_RS02720